Metabolic pathways - Streptomyces moderatus (part 3 of 5)
KEGG pathway smod01100
Organism: Streptomyces moderatus (Prokaryotes > Bacteria > Actinomycetota > Streptomyces)
Genes are placed on KEGG's reference pathway by orthology. The organism may not use every step.
Only part of this genome's gene assignments is listed here.

Thiamine salvage pathway, HMP/HET => TMP (module M00899, partly present):
Step 2: New starting compound: 4-Amino-5-hydroxymethyl-2-methylpyrimidine <=> 4-Amino-2-methyl-5-(phosphooxymethyl)pyrimidine. ATP + 4-Amino-5-hydroxymethyl-2-methylpyrimidine <=> ADP + 4-Amino-2-methyl-5-(phosphooxymethyl)pyrimidine (R03471, EC 2.7.1.49). Catalysed by hydroxymethylpyrimidine/phosphomethylpyrimidine kinase: thiD.
Step 3: 4-Amino-2-methyl-5-(phosphooxymethyl)pyrimidine <=> 4-Amino-5-hydroxymethyl-2-methylpyrimidine diphosphate. Reaction R04509 (thiD), as in step 7 of module M00895.
Step 4: 4-Amino-5-hydroxymethyl-2-methylpyrimidine diphosphate + 4-Methyl-5-(2-phosphooxyethyl)thiazole <=> Thiamin monophosphate. 4-Amino-5-hydroxymethyl-2-methylpyrimidine diphosphate + 4-Methyl-5-(2-phosphooxyethyl)thiazole <=> Diphosphate + Thiamin monophosphate (R03223, EC 2.5.1.3). Catalysed by thiamine-phosphate pyrophosphorylase: thiE.

Serine biosynthesis, glycerate-3P => serine (module M00020, partly present):
Step 1: 3-Phospho-D-glycerate <=> 3-Phosphonooxypyruvate. 3-Phospho-D-glycerate + NAD+ <=> 3-Phosphonooxypyruvate + NADH + H+ (R01513, EC 1.1.1.95). Catalysed by D-3-phosphoglycerate dehydrogenase / 2-oxoglutarate reductase: serA (POD33_20910).
Step 2: 3-Phosphonooxypyruvate <=> O-Phospho-L-serine. O-Phospho-L-serine + 2-Oxoglutarate <=> 3-Phosphonooxypyruvate + L-Glutamate (R04173, EC 2.6.1.52). Catalysed by phosphoserine aminotransferase: serC (POD33_13650).
Step 3: O-Phospho-L-serine <=> L-Serine. Reaction R00582.

Phenylalanine biosynthesis, chorismate => phenylpyruvate => phenylalanine (module M00024, partly present):
Step 1: Chorismate <=> Prephenate (R01715, EC 5.4.99.5). Catalysed by chorismate mutase: aroH (POD33_26510).
Step 2: Prephenate <=> Phenylpyruvate. Prephenate <=> Phenylpyruvate + H2O + CO2 (R01373, EC 4.2.1.51). Catalysed by prephenate dehydratase: pheA (POD33_08960).
Step 3: Phenylpyruvate <=> L-Phenylalanine. Reaction R00694.

Methionine degradation (module M00035, partly present):
Step 1: L-Methionine <=> S-Adenosyl-L-methionine. Orthophosphate + Diphosphate + S-Adenosyl-L-methionine <=> ATP + L-Methionine + H2O (R00177, EC 2.5.1.6). Catalysed by S-adenosylmethionine synthetase: metK (POD33_28220).
Step 2: S-Adenosyl-L-methionine <=> S-Adenosyl-L-homocysteine. Reaction R04858.
Step 3: S-Adenosyl-L-homocysteine <=> L-Homocysteine. S-Adenosyl-L-homocysteine + H2O <=> Adenosine + L-Homocysteine (R00192, EC 3.13.2.1). Catalysed by adenosylhomocysteinase: ahcY (POD33_07740).
Step 4: L-Serine + L-Homocysteine <=> L-Cystathionine. Reaction R01290.

C4-dicarboxylic acid cycle, NADP - malic enzyme type (module M00172, partly present):
Step 1: Phosphoenolpyruvate <=> Oxaloacetate. Orthophosphate + Oxaloacetate <=> H2O + Phosphoenolpyruvate + CO2 (R00345, EC 4.1.1.31). Catalysed by phosphoenolpyruvate carboxylase: ppc (POD33_14935).
Step 2: Oxaloacetate <=> (S)-Malate. Reaction R00343.
Step 3: (S)-Malate <=> Pyruvate + CO2. Reaction R00216.
Step 4: Pyruvate <=> Phosphoenolpyruvate. ATP + Pyruvate + Orthophosphate <=> AMP + Phosphoenolpyruvate + Diphosphate (R00206, EC 2.7.9.1). Catalysed by pyruvate, orthophosphate dikinase: ppdK (POD33_04570), ppdK (POD33_35975).

Further reactions:
Acetoacetyl-[acp] <=> (3R)-3-Hydroxybutanoyl-[acyl-carrier protein]. (3R)-3-Hydroxybutanoyl-[acyl-carrier protein] + NADP+ <=> Acetoacetyl-[acp] + NADPH + H+ (R04533, EC 1.1.1.100). Catalysed by 3-oxoacyl-[acyl-carrier protein] reductase: POD33_22265.
3-Oxohexanoyl-[acp] <=> (3R)-3-Hydroxyhexanoyl-[acyl-carrier protein]. (3R)-3-Hydroxyhexanoyl-[acyl-carrier protein] + NADP+ <=> 3-Oxohexanoyl-[acp] + NADPH + H+ (R04953, EC 1.1.1.100). Catalysed by 3-oxoacyl-[acyl-carrier protein] reductase: POD33_22265.
3-Oxooctanoyl-[acp] <=> (3R)-3-Hydroxyoctanoyl-[acyl-carrier protein]. (3R)-3-Hydroxyoctanoyl-[acyl-carrier protein] + NADP+ <=> 3-Oxooctanoyl-[acp] + NADPH + H+ (R04536, EC 1.1.1.100). Catalysed by 3-oxoacyl-[acyl-carrier protein] reductase: POD33_22265.
3-Oxodecanoyl-[acp] <=> (3R)-3-Hydroxydecanoyl-[acyl-carrier protein]. (3R)-3-Hydroxydecanoyl-[acyl-carrier protein] + NADP+ <=> 3-Oxodecanoyl-[acp] + NADPH (R04534, EC 1.1.1.100). Catalysed by 3-oxoacyl-[acyl-carrier protein] reductase: POD33_22265.
3-Oxododecanoyl-[acp] <=> (3R)-3-Hydroxydodecanoyl-[acyl-carrier protein]. (3R)-3-Hydroxydodecanoyl-[acyl-carrier protein] + NADP+ <=> 3-Oxododecanoyl-[acp] + NADPH + H+ (R04964, EC 1.1.1.100). Catalysed by 3-oxoacyl-[acyl-carrier protein] reductase: POD33_22265.
3-Oxotetradecanoyl-[acp] <=> (3R)-3-Hydroxytetradecanoyl-[acyl-carrier protein]. (3R)-3-Hydroxytetradecanoyl-[acyl-carrier protein] + NADP+ <=> 3-Oxotetradecanoyl-[acp] + NADPH + H+ (R04566, EC 1.1.1.100). Catalysed by 3-oxoacyl-[acyl-carrier protein] reductase: POD33_22265.
3-Oxohexadecanoyl-[acp] <=> (3R)-3-Hydroxypalmitoyl-[acyl-carrier protein]. (3R)-3-Hydroxypalmitoyl-[acyl-carrier protein] + NADP+ <=> 3-Oxohexadecanoyl-[acp] + NADPH + H+ (R04543, EC 1.1.1.100). Catalysed by 3-oxoacyl-[acyl-carrier protein] reductase: POD33_22265.
Palmitoyl-CoA <=> trans-Hexadec-2-enoyl-CoA. Palmitoyl-CoA + FAD <=> trans-Hexadec-2-enoyl-CoA + FADH2 (R01279, EC 1.3.8.7). Catalysed by acyl-CoA dehydrogenase: POD33_23270.
Tetradecanoyl-CoA <=> trans-Tetradec-2-enoyl-CoA. Tetradecanoyl-CoA + FAD <=> trans-Tetradec-2-enoyl-CoA + FADH2 (R03990, EC 1.3.8.7). Catalysed by acyl-CoA dehydrogenase: POD33_23270.
Lauroyl-CoA <=> 2-trans-Dodecenoyl-CoA. Lauroyl-CoA + FAD <=> 2-trans-Dodecenoyl-CoA + FADH2 (R03857, EC 1.3.8.7). Catalysed by acyl-CoA dehydrogenase: POD33_23270.
Decanoyl-CoA <=> trans-Dec-2-enoyl-CoA. Decanoyl-CoA + FAD <=> trans-Dec-2-enoyl-CoA + FADH2 (R04754, EC 1.3.8.7). Catalysed by acyl-CoA dehydrogenase: POD33_23270.
Octanoyl-CoA <=> trans-Oct-2-enoyl-CoA. Octanoyl-CoA + FAD <=> trans-Oct-2-enoyl-CoA + FADH2 (R03777, EC 1.3.8.7). Catalysed by acyl-CoA dehydrogenase: POD33_23270.
Hexanoyl-CoA <=> trans-Hex-2-enoyl-CoA. Hexanoyl-CoA + FAD <=> trans-Hex-2-enoyl-CoA + FADH2 (R04751, EC 1.3.8.7). Catalysed by acyl-CoA dehydrogenase: POD33_23270.
3-Oxohexanoyl-CoA <=> Butanoyl-CoA + Acetyl-CoA. Acetyl-CoA + Butanoyl-CoA <=> CoA + 3-Oxohexanoyl-CoA (R01177, EC 2.3.1.9). Catalysed by acetyl-CoA C-acetyltransferase: POD33_15245, POD33_15870.
Butanoyl-CoA <=> Crotonoyl-CoA. Butanoyl-CoA + FAD <=> FADH2 + Crotonoyl-CoA (R01175, EC 1.3.8.7). Catalysed by acyl-CoA dehydrogenase: POD33_23270.
Acetoacetyl-CoA <=> Acetyl-CoA. 2 Acetyl-CoA <=> CoA + Acetoacetyl-CoA (R00238, EC 2.3.1.9). Catalysed by acetyl-CoA C-acetyltransferase: POD33_15245, POD33_15870.
(R)-Methylmalonyl-CoA <=> Succinyl-CoA (R00833, EC 5.4.99.2). Catalysed by methylmalonyl-CoA mutase: scpA (POD33_25345).
Succinate <=> Fumarate. Quinone + Succinate <=> Hydroquinone + Fumarate (R02164, EC 1.3.5.1). Catalysed by succinate dehydrogenase flavoprotein subunit: POD33_34810, POD33_35095; succinate dehydrogenase iron-sulfur subunit: POD33_34815.
7,9,12-Octaketide intermediate 1 <=> 7,9,12-Octaketide intermediate 2. 7,9,12-Octaketide intermediate 1 + NADPH + H+ <=> 7,9,12-Octaketide intermediate 2 + NADP+ (R09262, EC 1.1.1.-). Catalysed by ketoreductase: fabG (POD33_14405).
18-Carbamoyl-3,5,7,9,11,13,15,17-octaoxooctadecanoyl-[acp] <=> C-9 Reduced nonaketamide. 18-Carbamoyl-3,5,7,9,11,13,15,17-octaoxooctadecanoyl-[acp] + NADPH + H+ <=> C-9 Reduced nonaketamide + NADP+ (R06642, EC 1.1.1.-). Catalysed by ketoreductase: fabG.
7,9,12-Decaketide intermediate 1 <=> 7,9,12-Decaketide intermediate 2. 7,9,12-Decaketide intermediate 1 + NADPH + H+ <=> 7,9,12-Decaketide intermediate 2 + NADP+ (R09263, EC 1.1.1.-). Catalysed by ketoreductase: fabG.
Long-chain trans-2-enoyl-[acyl-carrier protein] => Long-chain acyl-[acyl-carrier protein]. Long-chain acyl-[acyl-carrier protein] + NAD+ <=> Long-chain trans-2-enoyl-[acyl-carrier protein] + NADH + H+ (R13261, EC 1.3.1.118). Catalysed by meromycolic acid enoyl-[acyl-carrier protein] reductase: fabI (POD33_00255).
Very-long-chain trans-2-enoyl-[acyl-carrier protein] => Very-long-chain acyl-[acyl-carrier protein]. Very-long-chain acyl-[acyl-carrier protein] + NAD+ <=> Very-long-chain trans-2-enoyl-[acyl-carrier protein] + NADH + H+ (R13265, EC 1.3.1.118). Catalysed by meromycolic acid enoyl-[acyl-carrier protein] reductase: fabI.
Ultra-long-chain mono-unsaturated trans-2-enoyl-[acyl-carrier protein] <=> Ultra-long-chain mono-unsaturated acyl-[acyl-carrier protein]. Ultra-long-chain mono-unsaturated acyl-[acyl-carrier protein] + NAD+ <=> Ultra-long-chain mono-unsaturated trans-2-enoyl-[acyl-carrier protein] + NADH + H+ (R13269, EC 1.3.1.118). Catalysed by meromycolic acid enoyl-[acyl-carrier protein] reductase: fabI.
Ultra-long-chain di-unsaturated trans-2-enoyl-[acyl-carrier protein] <=> Ultra-long-chain di-unsaturated acyl-[acyl-carrier protein]. Ultra-long-chain di-unsaturated acyl-[acyl-carrier protein] + NAD+ <=> Ultra-long-chain di-unsaturated trans-2-enoyl-[acyl-carrier protein] + NADH + H+ (R13273, EC 1.3.1.118). Catalysed by meromycolic acid enoyl-[acyl-carrier protein] reductase: fabI.
2-Hydroxy-2,4-pentadienoate <=> 4-Hydroxy-2-oxopentanoate. 2-Hydroxy-2,4-pentadienoate + H2O <=> 4-Hydroxy-2-oxopentanoate (R02601, EC 4.2.1.80). Catalysed by 2-keto-4-pentenoate hydratase: POD33_23300.
4-Hydroxy-2-oxopentanoate <=> Pyruvate + Acetaldehyde. Acetaldehyde + Pyruvate <=> 4-Hydroxy-2-oxopentanoate (R00750, EC 4.1.3.39). Catalysed by 4-hydroxy 2-oxovalerate aldolase: dmpG (POD33_23290).
Acetaldehyde <=> Acetyl-CoA. Acetaldehyde + CoA + NAD+ <=> Acetyl-CoA + NADH + H+ (R00228, EC 1.2.1.10). Catalysed by acetaldehyde dehydrogenase / alcohol dehydrogenase: adhE (POD33_35965); acetaldehyde dehydrogenase: POD33_23295.
Succinate <=> Succinyl-CoA. ATP + Succinate + CoA <=> ADP + Orthophosphate + Succinyl-CoA (R00405, EC 6.2.1.5). Catalysed by succinyl-CoA synthetase alpha subunit: sucD (POD33_17180), sucD (POD33_32555); succinyl-CoA synthetase beta subunit: sucC (POD33_17175), sucC (POD33_32550).
2-Oxoglutarate <=> L-Glutamate. L-Glutamate + NADP+ + H2O <=> 2-Oxoglutarate + Ammonia + NADPH + H+ (R00248, EC 1.4.1.13, 1.4.1.3, 1.4.1.4). Catalysed by glutamate dehydrogenase (NAD(P)+): POD33_33690; glutamate dehydrogenase (NADP+): gdhA (POD33_31250); glutamate synthase (NADPH) large chain: gltB (POD33_01805).
D-Fructose 1,6-bisphosphate <=> D-Fructose 6-phosphate. D-Fructose 1,6-bisphosphate + H2O <=> D-Fructose 6-phosphate + Orthophosphate (R00762, EC 3.1.3.11). Catalysed by fructose-1,6-bisphosphatase II: glpX (POD33_18615).
5'-Methylthioadenosine <=> S-Methyl-5-thio-D-ribose 1-phosphate. 5'-Methylthioadenosine + Orthophosphate <=> Adenine + S-Methyl-5-thio-D-ribose 1-phosphate (R01402, EC 2.4.2.28). Catalysed by purine-nucleoside/S-methyl-5'-thioadenosine phosphorylase / adenosine deaminase: pgeF (POD33_02095).
S-Methyl-5-thio-D-ribose 1-phosphate <=> S-Methyl-5-thio-D-ribulose 1-phosphate (R04420, EC 5.3.1.23). Catalysed by methylthioribose-1-phosphate isomerase: mtnA (POD33_07675).
Cobalt-sirohydrochlorin <=> Cobalt-factor III. Cobalt-sirohydrochlorin + S-Adenosyl-L-methionine <=> Cobalt-factor III + S-Adenosyl-L-homocysteine (R05808, EC 2.1.1.151). Catalysed by precorrin-2/cobalt-factor-2 C20-methyltransferase: cobI.
Cobalt-factor III <=> Cobalt-precorrin 4. S-Adenosyl-L-methionine + Cobalt-factor III + Reduced acceptor <=> S-Adenosyl-L-homocysteine + Cobalt-precorrin 4 + Acceptor (R11580, EC 2.1.1.272). Catalysed by cobalt-precorrin 5A hydrolase / cobalt-factor III methyltransferase / precorrin-3B C17-methyltransferase: cobJ.
Cobalt-precorrin 4 <=> Cobalt-precorrin 5A. Cobalt-precorrin 4 + S-Adenosyl-L-methionine <=> Cobalt-precorrin 5A + S-Adenosyl-L-homocysteine (R05810, EC 2.1.1.271). Catalysed by precorrin-4/cobalt-precorrin-4 C11-methyltransferase: cobM.
Cobalt-precorrin 5A <=> Cobalt-precorrin 5B. Cobalt-precorrin 5A + H2O <=> Cobalt-precorrin 5B + Acetaldehyde (R07772, EC 3.7.1.12). Catalysed by cobalt-precorrin 5A hydrolase / cobalt-factor III methyltransferase / precorrin-3B C17-methyltransferase: cobJ.
Cobalt-dihydro-precorrin 6 <=> Cobalt-precorrin 7. Cobalt-dihydro-precorrin 6 + S-Adenosyl-L-methionine <=> Cobalt-precorrin 7 + S-Adenosyl-L-homocysteine + CO2 (R07774, EC 2.1.1.196). Catalysed by precorrin-6B C5,15-methyltransferase / cobalt-precorrin-6B C5,C15-methyltransferase: cbiE.
Cobalt-precorrin 7 <=> Cobalt-precorrin 8. Cobalt-precorrin 7 + S-Adenosyl-L-methionine <=> Cobalt-precorrin 8 + S-Adenosyl-L-homocysteine (R07775, EC 2.1.1.289). Catalysed by precorrin-6B C5,15-methyltransferase / cobalt-precorrin-6B C5,C15-methyltransferase: cbiE.
Cobyrinate <=> Cob(II)yrinate a,c diamide. Cobyrinate + 2 L-Glutamine + 2 ATP + 2 H2O <=> Cob(II)yrinate a,c diamide + 2 L-Glutamate + 2 ADP + 2 Orthophosphate (R05815, EC 6.3.5.11). Catalysed by cobyrinic acid a,c-diamide synthase: POD33_00490.
4-Deoxy-4-thio-alpha-D-digitoxosyl-calicheamicin T0 + 5-Iodo-2,3-dimethoxyorsellinate-[acp] <=> Calicheamicin PsAg. 4-Deoxy-4-thio-alpha-D-digitoxosyl-calicheamicin T0 + 5-Iodo-2,3-dimethoxyorsellinate-[acp] <=> Calicheamicin PsAg + Acyl-carrier protein (R11419). Catalysed by acyltransferase: POD33_10455.
5-Aminopentanamide <=> 5-Aminopentanoate. 5-Aminopentanamide + H2O <=> 5-Aminopentanoate + Ammonia (R02273, EC 3.5.1.30). Catalysed by 5-aminopentanamidase: POD33_28325.
5-Aminopentanoate <=> 5-Oxopentanoate. 5-Aminopentanoate + 2-Oxoglutarate <=> 5-Oxopentanoate + L-Glutamate (R02274, EC 2.6.1.48). Catalysed by 4-aminobutyrate aminotransferase / (S)-3-amino-2-methylpropionate transaminase / 5-aminovalerate transaminase: gabT (POD33_21755).
(S)-2-Hydroxyglutarate <=> 2-Oxoglutarate. (S)-2-Hydroxyglutarate + Quinone <=> 2-Oxoglutarate + Hydroquinone (R12217, EC 1.1.5.13). Catalysed by (S)-2-hydroxyglutarate dehydrogenase: lhgO (POD33_12465).
(1R,6R)-6-Hydroxy-2-succinylcyclohexa-2,4-diene-1-carboxylate <=> 2-Succinylbenzoate. 2-Succinylbenzoate + H2O <=> (1R,6R)-6-Hydroxy-2-succinylcyclohexa-2,4-diene-1-carboxylate (R04031, EC 4.2.1.113). Catalysed by o-succinylbenzoate synthase: menC (POD33_07275).
Glycine <=> L-Serine. 5,10-Methylenetetrahydrofolate + Glycine + H2O <=> Tetrahydrofolate + L-Serine (R00945, EC 2.1.2.1). Catalysed by glycine hydroxymethyltransferase: POD33_17400, POD33_20085, POD33_20660.
N6-(L-1,3-Dicarboxypropyl)-L-lysine <=> L-Lysine. N6-(L-1,3-Dicarboxypropyl)-L-lysine + NAD+ + H2O <=> L-Lysine + 2-Oxoglutarate + NADH + H+ (R00715, EC 1.5.1.7). Catalysed by saccharopine dehydrogenase (NAD+, L-lysine forming): POD33_32735.
alpha-D-Glucose 6-phosphate <=> beta-D-Glucose 6-phosphate (R02739, EC 5.3.1.9). Catalysed by glucose-6-phosphate isomerase: pgi.
2-Phosphoglycolate <=> Glycolate. 2-Phosphoglycolate + H2O <=> Glycolate + Orthophosphate (R01334, EC 3.1.3.18). Catalysed by phosphoglycolate phosphatase: POD33_13470.
3-Ketoglutaryl-[acp] methyl ester <=> 3-Hydroxyglutaryl-[acp] methyl ester. 3-Ketoglutaryl-[acp] methyl ester + NADPH + H+ <=> 3-Hydroxyglutaryl-[acp] methyl ester + NADP+ (R10116, EC 1.1.1.100). Catalysed by 3-oxoacyl-[acyl-carrier protein] reductase: POD33_22265.
3-Ketopimeloyl-[acp] methyl ester <=> 3-Hydroxypimeloyl-[acp] methyl ester. 3-Ketopimeloyl-[acp] methyl ester + NADPH + H+ <=> 3-Hydroxypimeloyl-[acp] methyl ester + NADP+ (R10120, EC 1.1.1.100). Catalysed by 3-oxoacyl-[acyl-carrier protein] reductase: POD33_22265.
Guanosine <=> alpha-D-Ribose 1-phosphate. Guanosine + Orthophosphate <=> Guanine + alpha-D-Ribose 1-phosphate (R02147, EC 2.4.2.1). Catalysed by purine-nucleoside/S-methyl-5'-thioadenosine phosphorylase / adenosine deaminase: pgeF.
5-Amino-6-(1-D-ribitylamino)uracil + L-3,4-Dihydroxybutan-2-one 4-phosphate <=> 6,7-Dimethyl-8-(D-ribityl)lumazine. 5-Amino-6-(1-D-ribitylamino)uracil + L-3,4-Dihydroxybutan-2-one 4-phosphate <=> 6,7-Dimethyl-8-(D-ribityl)lumazine + 2 H2O + Orthophosphate (R04457, EC 2.5.1.78). Catalysed by 6,7-dimethyl-8-ribityllumazine synthase: ribH (POD33_28395).
Cob(II)yrinate a,c diamide <=> Adenosyl cobyrinate a,c diamide. 2 ATP + 2 Cob(II)yrinate a,c diamide + [Reduced NADPH---hemoprotein reductase] <=> 2 Triphosphate + 2 Adenosyl cobyrinate a,c diamide + [Oxidized NADPH---hemoprotein reductase] (R12184, EC 2.5.1.17). Catalysed by cob(I)alamin adenosyltransferase: cobO (POD33_00485).
Dimethylbenzimidazole <=> N1-(5-Phospho-alpha-D-ribosyl)-5,6-dimethylbenzimidazole. Nicotinate D-ribonucleotide + Dimethylbenzimidazole <=> Nicotinate + N1-(5-Phospho-alpha-D-ribosyl)-5,6-dimethylbenzimidazole + H+ (R04148, EC 2.4.2.21). Catalysed by nicotinate-nucleotide--dimethylbenzimidazole phosphoribosyltransferase: cobT (POD33_02590), cobT (POD33_27770).
trans-Cinnamate <=> cis-3-(3-Carboxyethenyl)-3,5-cyclohexadiene-1,2-diol. trans-Cinnamate + Oxygen + NADH + H+ <=> cis-3-(3-Carboxyethenyl)-3,5-cyclohexadiene-1,2-diol + NAD+ (R06783, EC 1.14.12.19). Catalysed by 3-phenylpropionate/trans-cinnamate dioxygenase ferredoxin reductase component: POD33_02235; 3-phenylpropionate/trans-cinnamate dioxygenase ferredoxin component: POD33_01015.
Phenylacetic acid <=> Phenylacetyl-CoA. ATP + Phenylacetic acid + CoA <=> AMP + Diphosphate + Phenylacetyl-CoA (R02539, EC 6.2.1.30). Catalysed by phenylacetate-CoA ligase: paaF (POD33_31840).
Phenylacetyl-CoA <=> 2-(1,2-Epoxy-1,2-dihydrophenyl)acetyl-CoA. Phenylacetyl-CoA + Oxygen + NADPH + H+ <=> 2-(1,2-Epoxy-1,2-dihydrophenyl)acetyl-CoA + H2O + NADP+ (R09838, EC 1.14.13.149). Catalysed by ring-1,2-phenylacetyl-CoA epoxidase subunit PaaA: paaA (POD33_30540); ring-1,2-phenylacetyl-CoA epoxidase subunit PaaB: paaB (POD33_30545); ring-1,2-phenylacetyl-CoA epoxidase subunit PaaC: paaC (POD33_30550); ring-1,2-phenylacetyl-CoA epoxidase subunit PaaD: paaJ (POD33_30555); ring-1,2-phenylacetyl-CoA epoxidase subunit PaaE: paaK (POD33_30560).
3,4-Dihydroxy-L-phenylalanine <=> 4,5-seco-Dopa. 3,4-Dihydroxy-L-phenylalanine + Oxygen <=> 4,5-seco-Dopa (R08836, EC 1.13.11.-). Catalysed by 4,5-DOPA dioxygenase extradiol: POD33_14515.
Coproporphyrinogen III <=> Coproporphyrin III. Coproporphyrinogen III + 3 Oxygen <=> Coproporphyrin III + 3 Hydrogen peroxide (R04178, EC 1.3.3.15). Catalysed by protoporphyrinogen/coproporphyrinogen III oxidase: hemG.
3-Hydroxy-L-kynurenine <=> 3-Hydroxyanthranilate. 3-Hydroxy-L-kynurenine + H2O <=> 3-Hydroxyanthranilate + L-Alanine (R02668, EC 3.7.1.3). Catalysed by kynureninase: kynU (POD33_11205).
(Z)-But-2-ene-1,2,3-tricarboxylate <=> (2S,3R)-3-Hydroxybutane-1,2,3-tricarboxylate. (2S,3R)-3-Hydroxybutane-1,2,3-tricarboxylate <=> (Z)-But-2-ene-1,2,3-tricarboxylate + H2O (R04425, EC 4.2.1.99). Catalysed by aconitate hydratase A / 2-methylisocitrate dehydratase: acnA.
(2S,3R)-3-Hydroxybutane-1,2,3-tricarboxylate <=> Succinate. (2S,3R)-3-Hydroxybutane-1,2,3-tricarboxylate <=> Pyruvate + Succinate (R00409, EC 4.1.3.30). Catalysed by isocitrate/methylisocitrate lyase: aceA.
L-Leucine <=> 4-Methyl-2-oxopentanoate. L-Leucine + 2-Oxoglutarate <=> 4-Methyl-2-oxopentanoate + L-Glutamate (R01090, EC 2.6.1.42). Catalysed by branched-chain amino acid aminotransferase: POD33_27845.
4-Methyl-2-oxopentanoate + Thiamin diphosphate <=> 3-Methyl-1-hydroxybutyl-ThPP + CO2 (R07601, EC 1.2.4.4). Catalysed by 2-oxoisovalerate dehydrogenase E1 component subunit alpha: pdhA (POD33_09795), pdhA (POD33_09865).
3-Methyl-1-hydroxybutyl-ThPP + Enzyme N6-(lipoyl)lysine <=> [Dihydrolipoyllysine-residue (2-methylpropanoyl)transferase] S-(3-methylbutanoyl)dihydrolipoyllysine + Thiamin diphosphate (R07602, EC 1.2.4.4). Catalysed by 2-oxoisovalerate dehydrogenase E1 component subunit alpha: pdhA.
[Dihydrolipoyllysine-residue (2-methylpropanoyl)transferase] S-(3-methylbutanoyl)dihydrolipoyllysine <=> 3-Methylbutanoyl-CoA + Enzyme N6-(dihydrolipoyl)lysine. 3-Methylbutanoyl-CoA + Enzyme N6-(dihydrolipoyl)lysine <=> CoA + [Dihydrolipoyllysine-residue (2-methylpropanoyl)transferase] S-(3-methylbutanoyl)dihydrolipoyllysine (R04097, EC 2.3.1.168). Catalysed by 2-oxoisovalerate dehydrogenase E2 component (dihydrolipoyl transacylase): POD33_09805.
Enzyme N6-(dihydrolipoyl)lysine <=> Enzyme N6-(lipoyl)lysine. Enzyme N6-(dihydrolipoyl)lysine + NAD+ <=> Enzyme N6-(lipoyl)lysine + NADH + H+ (R07618, EC 1.8.1.4). Catalysed by dihydrolipoyl dehydrogenase: lpdA.
3-Methylbutanoyl-CoA <=> 3-Methylcrotonyl-CoA. 3-Methylbutanoyl-CoA + FAD <=> 3-Methylcrotonyl-CoA + FADH2 (R04095, EC 1.3.8.7). Catalysed by acyl-CoA dehydrogenase: POD33_23270.
3-Methylcrotonyl-CoA <=> 3-Methylglutaconyl-CoA. ATP + 3-Methylcrotonyl-CoA + HCO3- <=> ADP + Orthophosphate + 3-Methylglutaconyl-CoA (R04138, EC 6.4.1.4). Catalysed by 3-methylcrotonyl-CoA carboxylase alpha subunit: POD33_06470.
D-Fructose 6-phosphate <=> D-Mannose 6-phosphate. D-Mannose 6-phosphate <=> D-Fructose 6-phosphate (R00772, EC 5.3.1.8). Catalysed by mannose-6-phosphate isomerase: manA (POD33_07760).
Pyruvate <=> L-Alanine. L-Alanine + 2-Oxoglutarate <=> Pyruvate + L-Glutamate (R00258, EC 2.6.1.2). Catalysed by alanine-synthesizing transaminase: POD33_18310.
Anthraniloyl-CoA <=> 2-Methylquinolin-4-ol. Anthraniloyl-CoA + 2 Malonyl-CoA <=> 2-Methylquinolin-4-ol + 3 CO2 + 3 CoA (R12049, EC 2.3.1.-). Catalysed by acyl carrier protein: POD33_14290.
Indoleglycerol phosphate <=> Indole. Indoleglycerol phosphate <=> Indole + D-Glyceraldehyde 3-phosphate (R02340, EC 4.2.1.20). Catalysed by tryptophan synthase alpha chain: trpA (POD33_01860).
2-Dehydro-3-deoxy-D-arabino-heptonate 7-phosphate <=> 3-Dehydroquinate. 2-Dehydro-3-deoxy-D-arabino-heptonate 7-phosphate <=> 3-Dehydroquinate + Orthophosphate (R03083, EC 4.2.3.4). Catalysed by 3-dehydroquinate synthase: aroB (POD33_28130).
3-Dehydroquinate <=> 3-Dehydroshikimate. 3-Dehydroquinate <=> 3-Dehydroshikimate + H2O (R03084, EC 4.2.1.10). Catalysed by 3-dehydroquinate dehydratase II: aroQ (POD33_01265).
Shikimate 3-phosphate <=> 5-O-(1-Carboxyvinyl)-3-phosphoshikimate. Phosphoenolpyruvate + Shikimate 3-phosphate <=> Orthophosphate + 5-O-(1-Carboxyvinyl)-3-phosphoshikimate (R03460, EC 2.5.1.19). Catalysed by 3-phosphoshikimate 1-carboxyvinyltransferase: aroA (POD33_06310), aroA (POD33_19375).
5-O-(1-Carboxyvinyl)-3-phosphoshikimate <=> Chorismate. 5-O-(1-Carboxyvinyl)-3-phosphoshikimate <=> Chorismate + Orthophosphate (R01714, EC 4.2.3.5). Catalysed by chorismate synthase: aroC (POD33_28120).
Acetyl phosphate <=> Acetyl-CoA. Acetyl-CoA + Orthophosphate <=> CoA + Acetyl phosphate (R00230, EC 2.3.1.8). Catalysed by phosphate acetyltransferase: pta (POD33_20425).
Acetate <=> Acetyl-CoA. ATP + Acetate + CoA <=> AMP + Diphosphate + Acetyl-CoA (R00235, EC 6.2.1.1). Catalysed by acetyl-CoA synthetase: acs (POD33_11800), acsA (POD33_35535).
5,10-Methylenetetrahydrofolate <=> 5-Methyltetrahydrofolate. 5-Methyltetrahydrofolate + NAD+ <=> 5,10-Methylenetetrahydrofolate + NADH + H+ (R07168, EC 1.5.1.54). Catalysed by methylenetetrahydrofolate reductase (NADH): metF (POD33_02220).
2-Oxo-3-hydroxy-4-phosphobutanoate <=> O-Phospho-4-hydroxy-L-threonine. O-Phospho-4-hydroxy-L-threonine + 2-Oxoglutarate <=> 2-Oxo-3-hydroxy-4-phosphobutanoate + L-Glutamate (R05085, EC 2.6.1.52). Catalysed by phosphoserine aminotransferase: serC.
2-Dehydro-3-deoxy-6-phospho-D-gluconate <=> D-Glyceraldehyde 3-phosphate + Pyruvate (R05605, EC 4.1.2.14). Catalysed by 2-dehydro-3-deoxyphosphogluconate aldolase / (4S)-4-hydroxy-2-oxoglutarate aldolase: eda (POD33_03410).
O-Phospho-L-serine <=> N-[(2S)-2-Amino-2-carboxyethyl]-L-glutamate. O-Phospho-L-serine + L-Glutamate <=> N-[(2S)-2-Amino-2-carboxyethyl]-L-glutamate + Orthophosphate (R11705, EC 2.5.1.140). Catalysed by N-(2-amino-2-carboxyethyl)-L-glutamate synthase: sbnA (POD33_14260), sbnA (POD33_24800).
L-Lysine <=> Cadaverine. L-Lysine <=> Cadaverine + CO2 (R00462, EC 4.1.1.18). Catalysed by lysine decarboxylase: desA (POD33_06500).
Adenosine <=> Inosine. Adenosine + H2O <=> Inosine + Ammonia (R01560, EC 3.5.4.4). Catalysed by purine-nucleoside/S-methyl-5'-thioadenosine phosphorylase / adenosine deaminase: pgeF.
Inosine <=> Hypoxanthine. Inosine + Orthophosphate <=> Hypoxanthine + alpha-D-Ribose 1-phosphate (R01863, EC 2.4.2.1). Catalysed by purine-nucleoside/S-methyl-5'-thioadenosine phosphorylase / adenosine deaminase: pgeF.
Thiamin monophosphate <=> Thiamine. Thiamin monophosphate + H2O <=> Thiamine + Orthophosphate (R02135, EC 3.1.3.100). Catalysed by ribosome biogenesis GTPase / thiamine phosphate phosphatase: rsgA (POD33_19370), rsgA (POD33_24590).
2-trans,6-trans-Farnesal <=> Farnesoic acid. 2-trans,6-trans-Farnesal + NAD+ + H2O <=> Farnesoic acid + NADH + H+ (R08146, EC 1.2.1.3). Catalysed by aldehyde dehydrogenase (NAD+): POD33_26880.
5,6-Dihydrouracil <=> 3-Ureidopropionate. 5,6-Dihydrouracil + H2O <=> 3-Ureidopropionate (R02269, EC 3.5.2.2). Catalysed by dihydropyrimidinase: hydA (POD33_25305).
(R)-5,6-Dihydrothymine <=> (R)-3-Ureidoisobutyrate. (R)-5,6-Dihydrothymine + H2O <=> (R)-3-Ureidoisobutyrate (R03055, EC 3.5.2.2). Catalysed by dihydropyrimidinase: hydA.
N-Carbamoyl-L-aspartate <=> (S)-Dihydroorotate. (S)-Dihydroorotate + H2O <=> N-Carbamoyl-L-aspartate (R01993, EC 3.5.2.3). Catalysed by dihydroorotase: POD33_28170.
Orotate + 5-Phospho-alpha-D-ribose 1-diphosphate <=> Orotidine 5'-phosphate. Orotidine 5'-phosphate + Diphosphate <=> Orotate + 5-Phospho-alpha-D-ribose 1-diphosphate (R01870, EC 2.4.2.10). Catalysed by orotate phosphoribosyltransferase: pyrE (POD33_11180).
Orotidine 5'-phosphate <=> UMP. Orotidine 5'-phosphate <=> UMP + CO2 (R00965, EC 4.1.1.23). Catalysed by orotidine-5'-phosphate decarboxylase: pyrF (POD33_28195).
L-Histidine <=> Urocanate. L-Histidine <=> Urocanate + Ammonia (R01168, EC 4.3.1.3). Catalysed by histidine ammonia-lyase: POD33_15295.
4-Imidazolone-5-propanoate <=> N-Formimino-L-glutamate. 4-Imidazolone-5-propanoate + H2O <=> N-Formimino-L-glutamate (R02288, EC 3.5.2.7). Catalysed by imidazolonepropionase: hutI (POD33_15350).
7,8-Diaminononanoate <=> Dethiobiotin. ATP + 7,8-Diaminononanoate + CO2 <=> ADP + Orthophosphate + Dethiobiotin (R03182, EC 6.3.3.3). Catalysed by dethiobiotin synthetase: bioD (POD33_29555).
Dethiobiotin <=> Biotin. Dethiobiotin + Sulfur donor + 2 S-Adenosyl-L-methionine + 2 e- + 2 H+ <=> Biotin + 2 L-Methionine + 2 5'-Deoxyadenosine (R01078, EC 2.8.1.6). Catalysed by biotin synthase: bioB (POD33_29565).
(Gal)1 (GlcNAc)2 (S)1 <=> (Gal)1 (GlcNAc)1 (S)1. G13074 + H2O <=> G01391 + N-Acetyl-D-glucosamine (R07809, EC 3.2.1.52). Catalysed by hexosaminidase: POD33_06520.
(Gal)1 (GlcNAc)2 (S)2 <=> (Gal)1 (GlcNAc)1 (S)1. G13073 + H2O <=> G01391 + N-Acetyl-D-glucosamine 6-sulfate (R07810, EC 3.2.1.52). Catalysed by hexosaminidase: POD33_06520.
3-[(1-Carboxyvinyl)oxy]benzoate <=> 6-Amino-6-deoxyfutalosine. S-Adenosyl-L-methionine + 3-[(1-Carboxyvinyl)oxy]benzoate + H2O <=> 6-Amino-6-deoxyfutalosine + L-Methionine + HCO3- (R10667, EC 2.5.1.120). Catalysed by aminodeoxyfutalosine synthase: mqnE (POD33_15830).
Dehypoxanthine futalosine <=> Cyclic dehypoxanthine futalosine. Dehypoxanthine futalosine + S-Adenosyl-L-methionine <=> Cyclic dehypoxanthine futalosine + 5'-Deoxyadenosine + L-Methionine (R08588, EC 1.21.98.1). Catalysed by cyclic dehypoxanthinyl futalosine synthase: mqnC (POD33_15945).
1-(2-Carboxyphenylamino)-1-deoxy-D-ribulose 5-phosphate <=> Indoleglycerol phosphate. 1-(2-Carboxyphenylamino)-1-deoxy-D-ribulose 5-phosphate <=> Indoleglycerol phosphate + CO2 + H2O (R03508, EC 4.1.1.48). Catalysed by indole-3-glycerol phosphate synthase: trpC (POD33_01870).
Indoleglycerol phosphate <=> L-Tryptophan. L-Serine + Indoleglycerol phosphate <=> L-Tryptophan + D-Glyceraldehyde 3-phosphate + H2O (R02722, EC 4.2.1.20). Catalysed by tryptophan synthase alpha chain: trpA.
L-Arginine <=> L-Ornithine + Urea. L-Arginine + H2O <=> L-Ornithine + Urea (R00551, EC 3.5.3.1). Catalysed by arginase: POD33_25705.
O-Phospho-L-homoserine <=> L-Threonine. O-Phospho-L-homoserine + H2O <=> L-Threonine + Orthophosphate (R01466, EC 4.2.3.1). Catalysed by threonine synthase: thrC (POD33_13290), thrC (POD33_20035).
